Novobiocin biosynthesis in Aeromonas salmonicida (strain A449)
Subsystem of Path2Models BMID000000140875, a genome-scale metabolic model of Aeromonas salmonicida (strain A449). It holds 2 reactions and 4 genes.
The model assigns no subsystems; reactions are grouped by the KEGG pathway of their KEGG reaction, so a group may be only a fragment of its pathway. Arrows are two-way because the pipeline did not curate directions.

- 2-oxoglutarate + L-tyrosine zwitterion <-> 3-(4-hydroxyphenyl)pyruvate + L-glutamate in the intracellular. L-tyrosine:2-oxoglutarate aminotransferase (EC 2.6.1.1, 2.6.1.5, 2.6.1.57, 2.6.1.9), encoded by ASA_1546 or ASA_2103 or ASA_0624.
- prephenate + NAD(+) <-> NADH(2-) + CO(2) + 3-(4-hydroxyphenyl)pyruvate in the intracellular. Prephenate:NAD+ oxidoreductase(decarboxylating) (EC 1.3.1.12, 1.3.1.43, 1.3.1.52), encoded by ASA_2703.

Genes: ASA_1546, ASA_2103, ASA_0624, ASA_2703